Heme and Siroheme Biosynthesis in Geobacter sulfurreducens PCA
Subsystem of Geobacter sulfurreducens PCA SEED model (ModelSEED/ProjectNotebooks), a genome-scale metabolic model of Geobacter sulfurreducens PCA. It holds 11 reactions and 9 genes.

1. 5-Aminolevulinate hydro-lyase(adding 5-aminolevulinate and (rxn00029), EC 4.2.1.24
   2 5-Aminolevulinate → 2 H2O + H+ + Porphobilinogen  (cytosol)
   Genes: peg.135

2. Porphobilinogen ammonia-lyase (polymerizing) (rxn00060), EC 2.5.1.61
   H2O + 4 Porphobilinogen → 4 NH3 + Hydroxymethylbilane  (cytosol)
   Genes: peg.3263

3. Hydroxymethylbilane hydro-lyase(cyclizing) (rxn02264), EC 4.2.1.75
   Hydroxymethylbilane ⇌ H2O + UroporphyrinogenIII  (cytosol)
   Genes: peg.3264

4. Uroporphyrinogen-III carboxy-lyase (rxn02288), EC 4.1.1.37
   4 H+ + UroporphyrinogenIII ⇌ 4 CO2 + CoproporphyrinogenIII  (cytosol)
   Genes: peg.3431

5. S-Adenosyl-L-methionine:uroporphyrin-III C-methyltransferase (rxn02287), EC 2.1.1.107
   2 S-Adenosyl-L-methionine + UroporphyrinogenIII ⇌ 2 S-Adenosyl-homocysteine + 2 H+ + Precorrin 2  (cytosol)
   Genes: peg.3264

6. S-Adenosyl-L-methionine:uroporphyrin-III C-methyltransferase (rxn02774), EC 1.3.1.76
   NAD + Precorrin 2 ⇌ NADH + H+ + Sirohydrochlorin  (cytosol)
   Genes: (peg.3260) or (peg.3264)

7. Uroporphyrinogen I carboxy-lyase (rxn03384), EC 4.1.1.37
   4 H+ + UroporphyrinogenI ⇌ 4 CO2 + CoproporphyrinogenI  (cytosol)
   Genes: peg.3431

8. L-glutamate-semialdehyde: NADP+ (rxn06591), EC 1.2.1.70
   NADPH + H+ + L-Glutamyl-tRNA-Glu ⇌ NADP + L-Glutamate1-semialdehyde + tRNA-Glu  (cytosol)
   Genes: peg.3262

9. (S)-4-Amino-5-oxopentanoate 4,5-aminomutase (rxn01629), EC 5.4.3.8
   5-Aminolevulinate ⇌ L-Glutamate1-semialdehyde  (cytosol)
   Genes: peg.335

10. Protoporphyrinogen-IX:oxygen oxidoreductase (rxn02304), EC 1.3.3.4
   3 O2 + 2 ProtoporphyrinogenIX ⇌ 6 H2O + 2 Protoporphyrin  (cytosol)
   Genes: peg.12

11. Protoporphyrin ferro-lyase (rxn00224), EC 4.99.1.1
   Protoporphyrin + Fe2+ ⇌ Heme + 2 H+  (cytosol)
   Genes: peg.3290

Genes: peg.135, peg.3264, peg.3431, peg.3263, peg.3262, peg.3260, peg.3290, peg.12, peg.335